Tryptophan metabolism in Pseudomonas aeruginosa
Subsystem of Pseudomonas_aeruginosa_T38079_SEED_model (liaochen1988/Source_code_for_Pseudomonas_Metabolomics_Paper), a genome-scale metabolic model of Pseudomonas aeruginosa. It holds 10 reactions and 11 genes.
The model file names no subsystems; reactions are grouped by the subsystem or pathway that their identifiers have in BiGG, VMH, KEGG or MetaCyc, so a group may be only a fragment of its pathway.

1. 5-Hydroxykynurenamine decarboxy-lyase, EC 4.1.1.28
   CO2 + 5-Hydroxykynurenamine ⇌ H+ + 5-Hydroxykynurenine  (cytosol_0)
   Genes: fig|287.6628.peg.1329 or fig|287.6628.peg.1328

2. 3-Hydroxy-L-kynurenine hydrolase, EC 3.7.1.3
   H2O + 3-Hydroxy-L-kynurenine → L-Alanine + H+ + 3-Hydroxyanthranilate  (cytosol_0)
   Genes: fig|287.6628.peg.3242

3. L-Tryptophan decarboxy-lyase, EC 4.1.1.105, 4.1.1.28
   L-Tryptophan + H+ → CO2 + Tryptamine  (cytosol_0)
   Genes: fig|287.6628.peg.1329 or fig|287.6628.peg.1328

4. rxn03366, EC 1.2.1.-
   H2O + NADP + 5-(2'-Formylethyl)-4,6-dihydroxypicolinate ⇌ NADPH + 2 H+ + 5-(2'-Carboxyethyl)-4,6-dihydroxypicolinate  (cytosol_0)
   Genes: fig|287.6628.peg.1906

5. rxn03365, EC 1.2.1.-
   H2O + NAD + 5-(2'-Formylethyl)-4,6-dihydroxypicolinate ⇌ NADH + 2 H+ + 5-(2'-Carboxyethyl)-4,6-dihydroxypicolinate  (cytosol_0)
   Genes: fig|287.6628.peg.1906

6. 2 oxoadipate dehydrogenase complex, EC 1.2.4.2, 1.8.1.4, 2.3.1.61
   NAD + CoA + H+ + 2-Oxoadipate ⇌ NADH + CO2 + Glutaryl-CoA  (cytosol_0)
   Genes: fig|287.6628.peg.6155

7. 5-Hydroxy-L-tryptophan decarboxy-lyase, EC 4.1.1.28
   H+ + 5-Hydroxy-L-tryptophan ⇌ CO2 + Serotonin  (cytosol_0)
   Genes: fig|287.6628.peg.1328 or fig|287.6628.peg.1329

8. Indole-3-acetamide amidohydrolase, EC 3.5.1.4
   H2O + Indole-3-acetamide → NH3 + Indoleacetate  (cytosol_0)
   Genes: fig|287.6628.peg.3049 or fig|287.6628.peg.1646 or fig|287.6628.peg.1419 or fig|287.6628.peg.1205

9. L-tryptophan:oxygen 2,3-oxidoreductase (decyclizing), EC 1.13.11.11, 1.13.11.52
   O2 + L-Tryptophan → N-Formylkynurenine  (cytosol_0)
   Genes: fig|287.6628.peg.2631 or fig|287.6628.peg.2631

10. N-Formyl-L-kynurenine amidohydrolase, EC 3.5.1.9
   H2O + N-Formylkynurenine ⇌ Formate + H+ + L-Kynurenine  (cytosol_0)
   Genes: fig|287.6628.peg.3241